Citric Acid Cycle in an organism or community that the file does not name
Subsystem of iECH74115_1262 (pascalaldo/bigg_models_data), a genome-scale metabolic model of an organism or community that the file does not name. It holds 14 reactions and 21 genes.

1. fumarate reductase (FRD3), EC 1.3.99.1
   2-Demethylmenaquinol 8 + Fumarate -> 2-Demethylmenaquinone 8 + Succinate  (cytosol)
   Genes: ECH74115_5669 and ECH74115_5670 and ECH74115_5671 and ECH74115_5672

2. succinyl-CoA synthetase (ADP-forming) (SUCOAS), EC 6.2.1.5
   CoA + ATP + Succinate <-> Succinyl-CoA + ADP + Phosphate  (cytosol)
   Genes: ECH74115_0820 and ECH74115_0821

3. fumarase (FUM), EC 4.2.1.2
   Fumarate + H2O <-> L-Malate  (cytosol)
   Genes: ECH74115_2322 or ECH74115_2320

4. malate dehydrogenase (MDH), EC 1.1.1.299, 1.1.1.37
   NAD+ + L-Malate <-> Oxaloacetate + NADH + H+  (cytosol)
   Genes: ECH74115_4553

5. citrate synthase (CS), EC 2.3.3.1, 2.3.3.16, 2.3.3.3
   Oxaloacetate + Acetyl-CoA + H2O -> CoA + Citrate + H+  (cytosol)
   Genes: ECH74115_0810

6. aconitase (half-reaction A, Citrate hydro-lyase) (ACONTa), EC 4.2.1.3
   Citrate <-> cis-Aconitate + H2O  (cytosol)
   Genes: ECH74115_0125 or ECH74115_1910

7. aconitase (half-reaction B, Isocitrate hydro-lyase) (ACONTb), EC 4.2.1.3
   cis-Aconitate + H2O <-> Isocitrate  (cytosol)
   Genes: ECH74115_0125 or ECH74115_1910

8. isocitrate dehydrogenase (NADP) (ICDHyr), EC 1.1.1.42
   NADP+ + Isocitrate <-> 2-Oxoglutarate + CO2 + NADPH  (cytosol)
   Genes: ECH74115_1598

9. 2-Oxogluterate dehydrogenase (AKGDH), EC 1.2.1.52, 1.2.4.2, 1.8.1.4
   CoA + NAD+ + 2-Oxoglutarate -> Succinyl-CoA + CO2 + NADH  (cytosol)
   Genes: ECH74115_0123 and ECH74115_0818 and ECH74115_0819

10. Citrate lyase (CITL), EC 4.1.3.6
   Citrate -> Acetate + Oxaloacetate  (cytosol)
   Genes: (ECH74115_0703 and ECH74115_0704 and ECH74115_0705) and ECH74115_0702

11. malate oxidase (MOX), EC 1.1.5.4
   L-Malate + O2 <-> Oxaloacetate + Hydrogen peroxide  (cytosol)

12. Malate dehydrogenase (ubiquinone 8 as acceptor) (MDH2)
   Ubiquinone-8 + L-Malate -> Oxaloacetate + Ubiquinol-8  (cytosol)
   Genes: ECH74115_3348

13. Malate dehydrogenase (menaquinone 8 as acceptor) (MDH3)
   Menaquinone 8 + L-Malate -> Oxaloacetate + Menaquinol 8  (cytosol)
   Genes: ECH74115_3348

14. fumarate reductase (FRD2)
   Menaquinol 8 + Fumarate -> Menaquinone 8 + Succinate  (cytosol)
   Genes: ECH74115_5669 and ECH74115_5670 and ECH74115_5671 and ECH74115_5672

Genes: ECH74115_0125, ECH74115_1910, ECH74115_0123, ECH74115_0818, ECH74115_0819, ECH74115_0703, ECH74115_0704, ECH74115_0705, ECH74115_0702, ECH74115_0810, ECH74115_5669, ECH74115_5670, ECH74115_5671, ECH74115_5672, ECH74115_2322, ECH74115_2320, ECH74115_1598, ECH74115_4553, ECH74115_3348, ECH74115_0820, ECH74115_0821